One subsystem of GEM_ADVE_OB3b_pMMO_UT (junwony/OB3b_GEM), a genome-scale metabolic model of an organism or community that the file does not name: 8 reactions and 6 genes.
The model file names no subsystems; reactions are grouped by the subsystem or pathway that their identifiers have in BiGG, VMH, KEGG or MetaCyc, so a group may be only a fragment of its pathway.

- NADP + 5-Methyltetrahydrofolate <-> NADPH + H+ + 5-10-Methylenetetrahydrofolate in the cytosol. 5-methyltetrahydrofolate:NADP+ oxidoreductase (EC 1.5.1.20), encoded by ADVE02_v2_11114.
- NADP + 5-10-Methylenetetrahydrofolate <-> NADPH + 5-10-Methenyltetrahydrofolate in the cytosol. 5,10-methylenetetrahydrofolate:NADP+ oxidoreductase (EC 1.5.1.5), encoded by ADVE02_v2_12564.
- H2O + 5-10-Methenyltetrahydrofolate <-> H+ + 10-Formyltetrahydrofolate in the cytosol. 5,10-Methenyltetrahydrofolate 5-hydrolase(decyclizing) (EC 3.5.4.9), encoded by ADVE02_v2_12568 or ADVE02_v2_12564.
- NAD + 5-Methyltetrahydrofolate <-> NADH + H+ + 5-10-Methylenetetrahydrofolate in the cytosol. 5-methyltetrahydrofolate:NAD+ oxidoreductase (EC 1.5.1.20), encoded by ADVE02_v2_11114.
- ATP + 5-Formyltetrahydrofolate -> ADP + Phosphate + 5-10-Methenyltetrahydrofolate in the cytosol. 5-Formyltetrahydrofolate cyclo-ligase (ADP-forming) (EC 6.3.3.2), encoded by ADVE02_v2_13866.
- ATP + Formate + Tetrahydrofolate -> ADP + Phosphate + 10-Formyltetrahydrofolate in the cytosol. Formate:tetrahydrofolate ligase (ADP-forming) (EC 6.3.4.3), encoded by ADVE02_v2_12568.
- NADP + Tetrahydrofolate <-> NADPH + H+ + Dihydrofolate in the cytosol. 5,6,7,8-Tetrahydrofolate:NADP+ oxidoreductase (EC 1.5.1.3), encoded by ADVE02_v2_10741 or ADVE02_v2_10856.
- NADP + Dihydrofolate <-> NADPH + H+ + Folate in the cytosol. Dihydrofolate:NADP+ oxidoreductase (EC 1.5.1.3), encoded by ADVE02_v2_10741 or ADVE02_v2_10856.

Subsystem: One carbon pool by folate